Pathway: Taurine and hypotaurine metabolism - Thermaerobacter sp. PB12/4term
KEGG pathway thep00430
Organism: Thermaerobacter sp. PB12/4term (Prokaryotes > Bacteria > Clostridia > Thermaerobacter)
Genes are placed on KEGG's reference pathway by orthology. The organism may not use every step.
Class: Metabolism > Metabolism of other amino acids

Reactions:
  L-Glutamate => 2-Oxoglutarate. L-Glutamate + NAD+ + H2O <=> 2-Oxoglutarate + Ammonia + NADH + H+ (R00243, EC 1.4.1.2). Catalysed by glutamate dehydrogenase: DYI95_004265, DYI95_006435.
  Taurine => 5-L-Glutamyl-taurine. (5-L-Glutamyl)-peptide + Taurine <=> Peptide + 5-L-Glutamyl-taurine (R01687, EC 2.3.2.2). Catalysed by gamma-glutamyltranspeptidase / glutathione hydrolase: DYI95_007370.
  L-Alanine <=> Pyruvate. L-Alanine + NAD+ + H2O <=> Pyruvate + Ammonia + NADH + H+ (R00396, EC 1.4.1.1). Catalysed by alanine dehydrogenase: ald (DYI95_005715).
